D-Alanine metabolism in Syntrophomonas wolfei subsp. wolfei (strain DSM 2245B / Goettingen)
Subsystem of Path2Models BMID000000140261, a genome-scale metabolic model of Syntrophomonas wolfei subsp. wolfei (strain DSM 2245B / Goettingen). It holds 2 reactions and 3 genes.
The model assigns no subsystems; reactions are grouped by the KEGG pathway of their KEGG reaction, so a group may be only a fragment of its pathway. Arrows are two-way because the pipeline did not curate directions.

- H(+) + D-alanyl-D-alanine + ADP + phosphate <-> 2 D-alanine zwitterion + ATP in the intracellular. D-alanine:D-alanine ligase (ADP-forming) (EC 6.3.2.4), encoded by Swol_1155.
- D-alanine zwitterion <-> L-alanine zwitterion in the intracellular. alanine racemase (EC 5.1.1.1), encoded by Swol_1882 or Swol_2416.

Genes: Swol_1155, Swol_1882, Swol_2416